Path2Models BMID000000141447: Glycine, serine and threonine metabolism
Organism: Clostridium acetobutylicum (strain ATCC 824 / DSM 792 / JCM 1419 / LMG 5710 / VKM B-1787)
27 reactions and 54 genes.
The model assigns no subsystems; reactions are grouped by the KEGG pathway of their KEGG reaction, so a group may be only a fragment of its pathway. Arrows are two-way because the pipeline did not curate directions.

1. ATP:L-aspartate 4-phosphotransferase (MNXR861_i), EC 2.7.2.4
   ATP + L-aspartate(1-) ⇌ 4-phosphonato-L-aspartic acid(2-) + ADP  (intracellular)
   Genes: CA_C0278 or CA_C1810 or MetaCyc_GJIH_308_MONOMER or MetaCyc_GJIH_1859_MONOMER

2. L-Aspartate-4-semialdehyde:NADP+ oxidoreductase (phosphorylating) (MNXR832_i), EC 1.2.1.11
   H(+) + 4-phosphonato-L-aspartic acid(2-) + NADPH ⇌ L-aspartate 4-semialdehyde + NADP(+) + phosphate  (intracellular)
   Genes: CA_C0022 or CA_C0568 or MetaCyc_GJIH_27_MONOMER or MetaCyc_GJIH_609_MONOMER

3. L-Homoserine:NAD+ oxidoreductase (MNXR3044_i), EC 1.1.1.3
   H(+) + NADH(2-) + L-aspartate 4-semialdehyde ⇌ L-homoserine zwitterion + NAD(+)  (intracellular)
   Genes: CA_C0998

4. ATP:L-homoserine O-phosphotransferase (MNXR3047_i), EC 2.7.1.39
   H(+) + O-phosphonato-L-homoserine(2-) + ADP ⇌ ATP + L-homoserine zwitterion  (intracellular)
   Genes: CA_C1235 or MetaCyc_GJIH_1284_MONOMER

5. L-homoserine:NADP+ oxidoreductase (MNXR3045_i), EC 1.1.1.3
   H(+) + L-aspartate 4-semialdehyde + NADPH ⇌ L-homoserine zwitterion + NADP(+)  (intracellular)
   Genes: CA_C0998 or MetaCyc_GJIH_1045_MONOMER

6. D-Glycerate:NADP+ 2-oxidoreductase (MNXR3016_i), EC 1.1.1.79, 1.1.1.81, 1.1.1.92
   H(+) + 3-hydroxypyruvate + NADPH ⇌ D-glycerate + NADP(+)  (intracellular)
   Genes: CA_C2945

7. ATP:(R)-glycerate 3-phosphotransferase (MNXR2756_i), EC 2.7.1.31
   H(+) + 3-phospho-D-glycerate + ADP ⇌ D-glycerate + ATP  (intracellular)
   Genes: CA_C2834

8. D-Glycerate:NAD+ 2-oxidoreductase (MNXR2769_i), EC 1.1.1.26, 1.1.1.29, 1.1.1.79, 1.1.1.81
   H(+) + NADH(2-) + 3-hydroxypyruvate ⇌ D-glycerate + NAD(+)  (intracellular)
   Genes: CA_C2945 or MetaCyc_GJIH_3028_MONOMER

9. 3-Phospho-D-glycerate:NAD+ 2-oxidoreductase (MNXR4184_i), EC 1.1.1.95
   H(+) + NADH(2-) + 3-phospho-hydroxypyruvate ⇌ 3-phospho-D-glycerate + NAD(+)  (intracellular)
   Genes: CA_C0015 or CA_C0089 or MetaCyc_GJIH_20_MONOMER or MetaCyc_GJIH_406_MONOMER

10. 2-Phospho-D-glycerate 2,3-phosphomutase (MNXR4195_i), EC 5.4.2.1, 5.4.2.4
   3-phospho-D-glycerate ⇌ 2-phospho-D-glycerate  (intracellular)
   Genes: CA_C0167 or CA_C0712 or CA_C2741 or CA_C3021 or MetaCyc_GJIH_2819_MONOMER or MetaCyc_GJIH_3104_MONOMER or MetaCyc_GJIH_755_MONOMER

11. L-threonine:NAD+ oxidoreductase (MNXR5057_i), EC 1.1.1.103
   2 H(+) + NADH(2-) + L-2-amino-3-oxobutanoate ⇌ L-threonine zwitterion + NAD(+)  (intracellular)
   Genes: MetaCyc_GJIH_3472_MONOMER

12. L-threonine acetaldehyde-lyase (glycine-forming) (MNXR5055_i), EC 4.1.2.48, 4.1.2.5
   glycine + acetaldehyde ⇌ L-threonine zwitterion  (intracellular)
   Genes: CA_C3420 or MetaCyc_GJIH_3517_MONOMER

13. O-phospho-L-homoserine phosphate-lyase (adding water;L-threonine-forming) (MNXR5064_i), EC 4.2.3.1, 4.2.99.2
   O-phosphonato-L-homoserine(2-) + H2O ⇌ L-threonine zwitterion + phosphate  (intracellular)
   Genes: CA_C0999 or MetaCyc_GJIH_1046_MONOMER

14. L-threonine ammonia-lyase (2-oxobutanoate-forming) (MNXR5058_i), EC 4.3.1.19
   NH4(+) + 2-oxobutanoate ⇌ L-threonine zwitterion  (intracellular)
   Genes: MetaCyc_GJIH_715_MONOMER or MetaCyc_GJIH_716_MONOMER

15. CDP-diacylglycerol:L-serine 3-phosphatidyltransferase (MNXR58187_i), EC 2.7.8.8
   H(+) + CMP + 3-sn-phosphatidyl-L-serine ⇌ a CDP-diacylglycerol + L-serine  (intracellular)
   Genes: CA_C0676 or CA_C0798 or MetaCyc_GJIH_718_MONOMER or MetaCyc_GJIH_841_MONOMER

16. 5,10-Methylenetetrahydrofolate:glycine hydroxymethyltransferase (MNXR2619_i), EC 2.1.2.1
   (6R)-5,10-methylenetetrahydrofolate + H2O + glycine ⇌ L-serine + (6S)-5,6,7,8-tetrahydrofolate  (intracellular)
   Genes: CA_C2264 or MetaCyc_GJIH_2313_MONOMER

17. L-serine ammonia-lyase (MNXR4812_i), EC 4.2.1.13, 4.3.1.15, 4.3.1.17, 4.3.1.19
   NH4(+) + pyruvate ⇌ L-serine  (intracellular)
   Genes: CA_C0673 or CA_C0674 or MetaCyc_GJIH_715_MONOMER or MetaCyc_GJIH_716_MONOMER

18. L-serine hydro-lyase [adding 1-C-(indol-3-yl)glycerol 3-phosphate; L-tryptophan and glyceraldehyde-3-phosphate-forming] (MNXR5139_i), EC 4.2.1.20
   H2O + D-glyceraldehyde 3-phosphate + L-tryptophan zwitterion ⇌ L-serine + (1S,2R)-1-C-(indol-3-yl)glycerol 3-phosphate(2-)  (intracellular)
   Genes: CA_C3157 or CA_C3158 or MetaCyc_GJIH_3242_MONOMER or MetaCyc_GJIH_3243_MONOMER

19. L-Serine:glyoxylate aminotransferase (MNXR5465_i), EC 2.6.1.45
   L-serine + glyoxylate ⇌ glycine + 3-hydroxypyruvate  (intracellular)
   Genes: CA_C2264

20. L-Allothreonine acetaldehyde-lyase (MNXR5056_i), EC 4.1.2.48, 4.1.2.49, 4.1.2.5
   glycine + acetaldehyde ⇌ L-allothreonine zwitterion  (intracellular)
   Genes: CA_C3420 or MetaCyc_GJIH_3517_MONOMER

21. L-serine hydro-lyase (adding homocysteine; L-cystathionine-forming) (MNXR1363_i), EC 4.2.1.22
   H2O + L-cystathionine dizwitterion ⇌ homocysteine zwitterion + L-serine  (intracellular)
   Genes: MetaCyc_GJIH_974_MONOMER or MetaCyc_GJIH_2284_MONOMER

22. Trimethylaminoacetate:L-homosysteine S-methyltransferase (MNXR949_i), EC 2.1.1.5
   homocysteine zwitterion + betaine ⇌ N,N-dimethylglycine zwitterion + L-methionine zwitterion  (intracellular)
   Genes: CA_C0291 or CA_C0578 or CA_C3348

23. O-phospho-L-serine phosphohydrolase (MNXR4486_i), EC 3.1.3.2, 3.1.3.26, 3.1.3.3, 3.1.3.8
   H2O + O-phospho-L-serine ⇌ L-serine + phosphate  (intracellular)
   Genes: MetaCyc_GJIH_289_MONOMER or MetaCyc_GJIH_1674_MONOMER or MetaCyc_GJIH_2276_MONOMER

24. S-aminomethyldihydrolipoylprotein:(6S)-tetrahydrofolate aminomethyltransferase (ammonia-forming) (MNXR55550_i), EC 2.1.2.10
   NH4(+) + dihydrolipoylprotein + (6R)-5,10-methylenetetrahydrofolate ⇌ (6S)-5,6,7,8-tetrahydrofolate + S(8)-aminomethyldihydrolipoylprotein  (intracellular)
   Genes: CA_C2264

25. 3-Phosphoserine:2-oxoglutarate aminotransferase (MNXR32268_i), EC 2.6.1.52
   2-oxoglutarate + O-phospho-L-serine ⇌ 3-phospho-hydroxypyruvate + L-glutamate  (intracellular)
   Genes: MetaCyc_GJIH_19_MONOMER

26. L-cystathionine cysteine-lyase (deaminating; 2-oxobutanoate-forming) (MNXR1358_i), EC 4.4.1.1
   H2O + L-cystathionine dizwitterion ⇌ NH4(+) + 2-oxobutanoate + L-cysteine zwitterion  (intracellular)
   Genes: MetaCyc_GJIH_2284_MONOMER

27. aminoacetone:oxygen oxidoreductase(deaminating) (MNXR314_i), EC 1.4.3.21, 1.4.3.4
   NH4(+) + hydrogen peroxide + methylglyoxal ⇌ ammonioacetone + H2O + dioxygen  (intracellular)

Genes: CA_C0167, CA_C0712, CA_C2741, CA_C3021, MetaCyc_GJIH_2819_MONOMER, MetaCyc_GJIH_3104_MONOMER, MetaCyc_GJIH_755_MONOMER, CA_C2834, CA_C0015, CA_C0089, MetaCyc_GJIH_20_MONOMER, MetaCyc_GJIH_406_MONOMER, CA_C2945, MetaCyc_GJIH_3028_MONOMER, CA_C3420, MetaCyc_GJIH_3517_MONOMER, CA_C0278, CA_C1810, MetaCyc_GJIH_308_MONOMER, MetaCyc_GJIH_1859_MONOMER, CA_C2264, MetaCyc_GJIH_2313_MONOMER, CA_C0999, MetaCyc_GJIH_1046_MONOMER, CA_C0022, CA_C0568, MetaCyc_GJIH_27_MONOMER, MetaCyc_GJIH_609_MONOMER, CA_C0673, CA_C0674, MetaCyc_GJIH_715_MONOMER, MetaCyc_GJIH_716_MONOMER, CA_C1235, MetaCyc_GJIH_1284_MONOMER, CA_C0998, MetaCyc_GJIH_1045_MONOMER, CA_C0676, CA_C0798, MetaCyc_GJIH_718_MONOMER, MetaCyc_GJIH_841_MONOMER, CA_C3157, CA_C3158, MetaCyc_GJIH_3242_MONOMER, MetaCyc_GJIH_3243_MONOMER, CA_C0291, CA_C0578, CA_C3348, MetaCyc_GJIH_3472_MONOMER, MetaCyc_GJIH_974_MONOMER, MetaCyc_GJIH_2284_MONOMER, MetaCyc_GJIH_289_MONOMER, MetaCyc_GJIH_1674_MONOMER, MetaCyc_GJIH_2276_MONOMER, MetaCyc_GJIH_19_MONOMER